Carbon fixation pathways in prokaryotes - Bacillus sp. SD-4
KEGG pathway basd00720
Organism: Bacillus sp. SD-4 (Prokaryotes > Bacteria > Bacilli > Bacillus)
Projected from a reference pathway through KEGG orthologs, so not all of it need apply to this organism.
Class: Metabolism > Energy metabolism

Phosphate acetyltransferase-acetate kinase pathway, acetyl-CoA => acetate (module M00579, complete in this genome):
1) Acetyl-CoA <=> Acetyl phosphate. Acetyl-CoA + Orthophosphate <=> CoA + Acetyl phosphate (R00230, EC 2.3.1.8). Catalysed by phosphate acetyltransferase: pta (LCG60_22270).
2) Acetyl phosphate <=> Acetate. ATP + Acetate <=> ADP + Acetyl phosphate (R00315, EC 2.7.2.1). Catalysed by acetate kinase: ackA (LCG60_04215).

Reductive citrate cycle (Arnon-Buchanan cycle) (module M00173, partly present):
1) Acetyl-CoA => Pyruvate. 2 Reduced ferredoxin + Acetyl-CoA + CO2 + 2 H+ <=> 2 Oxidized ferredoxin + Pyruvate + CoA (R01196, EC 1.2.7.11). Catalysed by 2-oxoglutarate/2-oxoacid ferredoxin oxidoreductase subunit alpha: LCG60_24230; 2-oxoglutarate/2-oxoacid ferredoxin oxidoreductase subunit beta: LCG60_24235.
2) Pyruvate => Phosphoenolpyruvate. Reaction R00199 or R00206. No gene is listed for this step.
3) Phosphoenolpyruvate => Oxaloacetate. Reaction R00345. No gene is listed for this step.
  Alternative to steps 2-3: Pyruvate => Oxaloacetate. ATP + Pyruvate + HCO3- <=> ADP + Orthophosphate + Oxaloacetate (R00344, EC 6.4.1.1). Catalysed by pyruvate carboxylase: pyc (LCG60_00840).
4) Oxaloacetate => (S)-Malate. (S)-Malate + NAD+ <=> Oxaloacetate + NADH + H+ (R00342, EC 1.1.1.37). Catalysed by malate dehydrogenase: mdh (LCG60_03965).
5) (S)-Malate <=> Fumarate. (S)-Malate <=> Fumarate + H2O (R01082, EC 4.2.1.2). Catalysed by fumarate hydratase, class I: fumA (LCG60_25150); fumarate hydratase, class II: fumC (LCG60_13735).
6) Fumarate <=> Succinate. Quinone + Succinate <=> Hydroquinone + Fumarate (R02164, EC 1.3.5.1). Catalysed by succinate dehydrogenase flavoprotein subunit: sdhA (LCG60_03620); succinate dehydrogenase iron-sulfur subunit: sdhB (LCG60_03615); succinate dehydrogenase cytochrome b subunit: sdhC (LCG60_03625).
7) Succinate => Succinyl-CoA. ATP + Succinate + CoA <=> ADP + Orthophosphate + Succinyl-CoA (R00405, EC 6.2.1.5). Catalysed by succinyl-CoA synthetase alpha subunit: sucD (LCG60_00270); succinyl-CoA synthetase beta subunit: sucC (LCG60_00275).
8) Succinyl-CoA => 2-Oxoglutarate. 2 Reduced ferredoxin + Succinyl-CoA + CO2 + 2 H+ <=> 2 Oxidized ferredoxin + 2-Oxoglutarate + CoA (R01197, EC 1.2.7.11, 1.2.7.3). Catalysed by 2-oxoglutarate/2-oxoacid ferredoxin oxidoreductase subunit alpha: LCG60_24230; 2-oxoglutarate/2-oxoacid ferredoxin oxidoreductase subunit beta: LCG60_24235.
9) 2-Oxoglutarate => Isocitrate. Isocitrate + NADP+ <=> 2-Oxoglutarate + CO2 + NADPH + H+ (R00267, EC 1.1.1.42). Catalysed by isocitrate dehydrogenase: icd (LCG60_03970).
10) Isocitrate => cis-Aconitate. Isocitrate <=> cis-Aconitate + H2O (R01900, EC 4.2.1.3). Catalysed by aconitate hydratase A / 2-methylisocitrate dehydratase: acnA (LCG60_19605).
11) cis-Aconitate => Citrate. Citrate <=> cis-Aconitate + H2O (R01325, EC 4.2.1.3). Catalysed by aconitate hydratase A / 2-methylisocitrate dehydratase: acnA.
12) Citrate => (3S)-Citryl-CoA. Reaction R01322. No gene is listed for this step.
13) (3S)-Citryl-CoA => Oxaloacetate + Acetyl-CoA. Reaction R00354. No gene is listed for this step.

Further reactions:
  Acetyl-CoA => Malonyl-CoA. ATP + Acetyl-CoA + HCO3- <=> ADP + Orthophosphate + Malonyl-CoA (R00742, EC 6.4.1.2). Catalysed by acetyl-CoA carboxylase, biotin carboxylase subunit: accC (LCG60_02025), LCG60_10020; acetyl-CoA carboxylase carboxyl transferase subunit alpha: accA (LCG60_04005); acetyl-CoA carboxylase carboxyl transferase subunit beta: accD (LCG60_04010); acetyl-CoA carboxylase biotin carboxyl carrier protein: accB (LCG60_02030), LCG60_10015.
  (S)-Methylmalonyl-CoA => (R)-Methylmalonyl-CoA. (R)-Methylmalonyl-CoA <=> (S)-Methylmalonyl-CoA (R02765, EC 5.1.99.1). Catalysed by methylmalonyl-CoA/ethylmalonyl-CoA epimerase: LCG60_13070.
  Acetoacetyl-CoA => Acetyl-CoA. 2 Acetyl-CoA <=> CoA + Acetoacetyl-CoA (R00238, EC 2.3.1.9). Catalysed by acetyl-CoA C-acetyltransferase: LCG60_01230, LCG60_19550.
  Formate + Tetrahydrofolate => 10-Formyltetrahydrofolate. Tetrahydrofolate + Formate + ATP <=> ADP + Orthophosphate + 10-Formyltetrahydrofolate (R00943, EC 6.3.4.3). Catalysed by formate--tetrahydrofolate ligase: LCG60_12055.
  10-Formyltetrahydrofolate => 5,10-Methenyltetrahydrofolate. 5,10-Methenyltetrahydrofolate + H2O <=> 10-Formyltetrahydrofolate + H+ (R01655, EC 3.5.4.9). Catalysed by methylenetetrahydrofolate dehydrogenase (NADP+) / methenyltetrahydrofolate cyclohydrolase: folD (LCG60_02010).
  5,10-Methenyltetrahydrofolate => 5,10-Methylenetetrahydrofolate. 5,10-Methylenetetrahydrofolate + NADP+ <=> 5,10-Methenyltetrahydrofolate + NADPH (R01220, EC 1.5.1.5). Catalysed by methylenetetrahydrofolate dehydrogenase (NADP+) / methenyltetrahydrofolate cyclohydrolase: folD.
  Acetate => Acetyl-CoA. ATP + Acetate + CoA <=> AMP + Diphosphate + Acetyl-CoA (R00235, EC 6.2.1.1). Catalysed by acetyl-CoA synthetase: LCG60_04255, acsA (LCG60_04340), LCG60_09995, LCG60_27750.

Modules complete in this genome:
  Phosphate acetyltransferase-acetate kinase pathway, acetyl-CoA => acetate (M00579)
